AGORA2 Haemophilus influenzae 7P49H1: Folate metabolism
Organism: Haemophilus influenzae 7P49H1
25 reactions and 16 genes.
Reactions are grouped by the subsystem they have in other AGORA2 strains.

1. 4-amino-4-deoxychorismate synthase, EC 2.6.1.85
   chorismate + L-glutamine => 4-amino-4-deoxychorismate + L-glutamate  (cytoplasm)
   Genes: 521005.3.447_22.peg or 521005.3.448_21.peg
   MetaNetX MNXR30623

2. 4-aminobenzoate synthase, EC 4.1.3.38
   4-amino-4-deoxychorismate => 4-Aminobenzoate + H+ + Pyruvate  (cytoplasm)
   Genes: 521005.3.446.peg
   MetaNetX MNXR467

3. dihydropteroate synthase, EC 2.5.1.15
   2-Amino-4-hydroxy-6-hydroxymethyl-7,8-dihydropteridine + 4-Aminobenzoate => Dihydropteroate + H2O  (cytoplasm)
   MetaNetX MNXR1587

4. dihydrofolate synthase, EC 6.3.2.12
   ATP + Dihydropteroate + L-glutamate => ADP + 7,8-Dihydrofolate + H+ + phosphate  (cytoplasm)
   Genes: 521005.3.1081_11_19.peg
   MetaNetX MNXR32670

5. dihydrofolate reductase, EC 1.5.1.3
   7,8-Dihydrofolate + NADP+ <=> Folate + NADPH  (cytoplasm)
   Genes: CGSHI7P49H1_RS07800
   MetaNetX MNXR2269

6. tetrahydrofolate NAD oxidoreductase, EC 1.5.1.3
   2 NAD+ + 5,6,7,8-Tetrahydrofolate <=> Folate + H+ + 2 NADH  (cytoplasm)
   MetaNetX MNXR14706

7. Dihydrofolate Reductase, EC 1.5.1.3
   7,8-Dihydrofolate + H+ + NADPH <=> NADP+ + 5,6,7,8-Tetrahydrofolate  (cytoplasm)
   Genes: 521005.3.190_12.peg
   Rhea 15012; KEGG R00939; MetaNetX MNXR97401

8. TetrahydrofolateL-glutamate gamma-ligase (ADP-forming), EC 6.3.2.17
   ATP + L-glutamate + 5,6,7,8-Tetrahydrofolate => ADP + H+ + phosphate + Tetrahydrofolyl-[Glu](2)  (cytoplasm)
   Genes: 521005.3.1081_11_19.peg
   MetaNetX MNXR82872

9. Formate-Tetrahydrofolate Ligase, EC 6.3.2.17
   ATP + Formate + 5,6,7,8-Tetrahydrofolate => 10-Formyltetrahydrofolate + ADP + phosphate  (cytoplasm)
   MetaNetX MNXR2319

10. Folylpolyglutamate Synthetase (10Fthf), EC 6.3.2.17
   10-Formyltetrahydrofolate + ATP + 4 L-glutamate => 10-formyltetrahydrofolate-[Glu](5) + ADP + 3 H2O + H+ + phosphate  (cytoplasm)
   Genes: CGSHI7P49H1_RS03475 and CGSHI7P49H1_RS03475
   MetaNetX MNXR81305

11. formyltetrahydrofolate deformylase, EC 3.5.1.10
   10-Formyltetrahydrofolate + H2O => Formate + H+ + 5,6,7,8-Tetrahydrofolate  (cytoplasm)
   Genes: CGSHI7P49H1_RS02220
   MetaNetX MNXR2317

12. Methenyltetrahydrofolate Cyclohydrolase, EC 3.5.4.9
   H2O + 5,10-Methenyltetrahydrofolate <=> 10-Formyltetrahydrofolate + H+  (cytoplasm)
   Genes: CGSHI7P49H1_RS00165 and CGSHI7P49H1_RS00165
   Rhea 23703; KEGG R01655; MetaNetX MNXR101748

13. alkaline phosphatase (Dihydroneopterin), EC 3.1.3.1
   7,8-dihydroneopterin 3-triphosphate(4-) + 3 H2O => Dihydroneopterin + 2 H+ + 3 phosphate  (cytoplasm)
   MetaNetX MNXR603

14. dihydroneopterin aldolase, EC 4.1.2.25
   Dihydroneopterin => 2-Amino-4-hydroxy-6-hydroxymethyl-7,8-dihydropteridine + glycolaldehyde  (cytoplasm)
   Genes: 521005.3.596_7.peg
   MetaNetX MNXR1567

15. 2-amino-4-hydroxy-6-hydroxymethyldihydropteridine diphosphokinase, EC 2.7.6.3
   2-Amino-4-hydroxy-6-hydroxymethyl-7,8-dihydropteridine + ATP => 2-Amino-4-hydroxy-6-hydroxymethyl-7,8-dihydropteridine diphosphate + AMP + H+  (cytoplasm)
   Genes: 521005.3.1225.peg
   MetaNetX MNXR55638

16. Meso-diaminopimelate D-dehydrogenase, EC 1.4.1.16
   meso-2,6-Diaminoheptanedioate + H2O + NADP+ <=> H+ + L-2-Amino-6-oxopimelate + NADPH + Ammonium  (cytoplasm)
   Genes: 521005.3.4.peg
   MetaNetX MNXR93769

17. Dihydroneopterin triphosphate pyrophosphatase, EC 3.6.1.-
   7,8-dihydroneopterin 3-triphosphate(4-) + H2O => Dihydroneopterin monophosphate + H+ + Diphosphate  (cytoplasm)
   Genes: 521005.3.648_4.peg
   MetaNetX MNXR1717

18. Dihydroneopterin monophosphate dephosphorylase, EC 3.6.1.-
   Dihydroneopterin monophosphate + H2O => Dihydroneopterin + phosphate  (cytoplasm)
   MetaNetX MNXR1716

19. 5-Formethyltetrahydrofolate Cyclo-Ligase, EC 6.3.3.2
   5-formyltetrahydrofolate(2-) + ATP => ADP + 5,10-Methenyltetrahydrofolate + phosphate  (cytoplasm)
   Genes: CGSHI7P49H1_RS08000
   Rhea 10491; KEGG R02301; MetaNetX MNXR99668

20. Methylenetetrahydrofolate Dehydrogenase (NADP), EC 1.5.1.5
   5,10-Methylenetetrahydrofolate + NADP+ <=> 5,10-Methenyltetrahydrofolate + NADPH  (cytoplasm)
   Genes: CGSHI7P49H1_RS00165 and CGSHI7P49H1_RS00165
   Rhea 22815; KEGG R01220; MetaNetX MNXR101749

21. methylenetetrahydrofolate reductase NADPH2, EC 1.5.1.20
   5-Methyltetrahydrofolate + NADP+ <=> 2 H+ + 5,10-Methylenetetrahydrofolate + NADPH  (cytoplasm)
   Genes: CGSHI7P49H1_RS04125
   MetaNetX MNXR3645

22. GTP 7, 8-8, 9-Dihydrolase, EC 3.5.4.16
   GTP + H2O => Formamidopyrimidine nucleoside triphosphate  (cytoplasm)
   Genes: CGSHI7P49H1_RS04140
   MetaNetX MNXR2834

23. Formamidopyrimidine Nucleoside Triphosphate 7, 8-8, 9-Dihydrolase, EC 3.5.4.16
   Formamidopyrimidine nucleoside triphosphate + H2O => 2,5-Diaminopyrimidine nucleoside triphosphate + Formate + H+  (cytoplasm)
   Genes: CGSHI7P49H1_RS04140
   MetaNetX MNXR85297

24. GTP 7, 8-8, 9-Dihydrolase, EC 3.5.4.16
   2,5-Diaminopyrimidine nucleoside triphosphate => 2,5-Diamino-6-(5-triphosphoryl-3,4-trihydroxy-2-oxopentyl)- amino-4-oxopyrimidine  (cytoplasm)
   Genes: CGSHI7P49H1_RS04140
   MetaNetX MNXR74388

25. 2-Amino-4-Hydroxy-6- (Erythro-1, 2, 3-Trihydroxypropyl) Dihydropteridine Triphosphate 7, 8-8, 9-Dihydrolase, EC 3.5.4.16
   7,8-dihydroneopterin 3-triphosphate(4-) + H2O => 2,5-Diamino-6-(5-triphosphoryl-3,4-trihydroxy-2-oxopentyl)- amino-4-oxopyrimidine  (cytoplasm)
   Genes: CGSHI7P49H1_RS04140
   MetaNetX MNXR74304